One subsystem of BmicrotiRI (maureencarey/paradigm), a genome-scale metabolic model of an organism or community that the file does not name: 4 reactions and 3 genes.
The model file names no subsystems; reactions are grouped by the subsystem or pathway that their identifiers have in BiGG, VMH, KEGG or MetaCyc, so a group may be only a fragment of its pathway.

1. C 22 sterol desaturase  NADP
   Ergosta 5 7 24 28 trienol + H+ + NADPH + O2 → Ergosta 5 7 22 24 28 tetraen 3beta ol + 2 H2O + NADP+  (cytosol)
   Genes: BMR1_02g03610-t32_1-p1

2. C 22 sterol desaturase  NAD
   Ergosta 5 7 24 28 trienol + H+ + NADH + O2 → Ergosta 5 7 22 24 28 tetraen 3beta ol + 2 H2O + NAD+  (cytosol)
   Genes: BMR1_03g04371-t32_1-p1

3. Cytochrome P450 lanosterol 14 alpha demethylase  NAD
   2 H+ + Lanosterol + 3 NADH + 3 O2 → 4 4 dimethylcholesta 8 14 24 trienol + Formate + 4 H2O + 3 NAD+  (cytosol)
   Genes: BMR1_03g04371-t32_1-p1

4. Acyl CoAergosterol acyltransferase  yeast specific
   0.01 Ergosterol + 0.655 Hexadecenoyl-CoA (n-C16:1CoA) + 0.01 Hexacosanoyl CoA n C260CoA + 0.27 Octadecenoyl-CoA (n-C18:1CoA) + 0.02 Palmitoyl-CoA (n-C16:0CoA) + 0.03 Stearoyl-CoA (n-C18:0CoA) + 0.015 Tetradecanoyl-CoA (n-C14:0CoA) → CoA + 0.01 Ergosterol ester yeast specific  (cytosol)
   Genes: BMR1_02g00690-t32_1-p1

Genes: BMR1_02g03610-t32_1-p1, BMR1_03g04371-t32_1-p1, BMR1_02g00690-t32_1-p1

Subsystem: Sterol Metabolism